AGORA2 Pseudomonas stutzeri A1501: Transport, periplasmatic (part 1 of 2)
Organism: Pseudomonas stutzeri A1501
288 reactions.
Reactions are grouped by the subsystem they have in other AGORA2 strains.

1. 2-Hydroxyphenylacetate diffusion extracellular to periplasm (2HYOXPLACtex)
   2-Hydroxyphenylacetate [extracellular] ⇌ 2-Hydroxyphenylacetate [periplasm]

2. 2-Hydroxyphenylacetate transport in via proton symport reversible, periplasmatic (2HYOXPLACt2rpp)
   2-Hydroxyphenylacetate [periplasm] + H+ [periplasm] ⇌ 2-Hydroxyphenylacetate [cytoplasm] + H+ [cytoplasm]

3. 5-Fluorouracil diffusion extracellular to periplasm (5FURAtex)
   5-Fluorouracil [extracellular] ⇌ 5-Fluorouracil [periplasm]

4. 5-Fluorouracil transport via Faciliated Diffusion, periplasmatic (5FURAtpp)
   5-Fluorouracil [periplasm] ⇌ 5-Fluorouracil [cytoplasm]

5. 7-Aminoclonazepam diffusion extracellular to periplasm (7A_CZPtex)
   7-Aminoclonazepam [extracellular] ⇌ 7-Aminoclonazepam [periplasm]

6. 7-Aminoclonazepam transport, reversible, hypothetical reaction, periplasmatic (t7ACZPpp)
   7-Aminoclonazepam [periplasm] ⇌ 7-Aminoclonazepam [cytoplasm]

7. acetoacetate diffusion extracellular to periplasm (ACACtex)
   Acetoacetate [extracellular] ⇌ Acetoacetate [periplasm]

8. Acetoacetate Transport via Proton Symport, periplasmatic (ACACt2pp)
   Acetoacetate [periplasm] + H+ [periplasm] ⇌ Acetoacetate [cytoplasm] + H+ [cytoplasm]

9. N-acetyl-D-glucosamine diffusion extracellular to periplasm (ACGAMtex)
   N-acetyl-D-glucosamine [extracellular] ⇌ N-acetyl-D-glucosamine [periplasm]

10. N-Acetyl-D-glucosamine transport via PEP:Pyr PTS, periplasmatic (ACGAptspp)
   N-acetyl-D-glucosamine [periplasm] + Phosphoenolpyruvate [cytoplasm] → N-acetyl-D-glucosamine 6-phosphate(2-) [cytoplasm] + Pyruvate [cytoplasm]

11. Transport of Pyruvate Reversible via Proton Symport, periplasmatic (PYRt2rpp)
   H+ [periplasm] + Pyruvate [periplasm] ⇌ H+ [cytoplasm] + Pyruvate [cytoplasm]

12. acetate diffusion extracellular to periplasm (ACtex)
   Acetate [extracellular] ⇌ Acetate [periplasm]

13. acetate transporter, periplasmatic (ACtrpp)
   Acetate [periplasm] ⇌ Acetate [cytoplasm]

14. Adenine diffusion extracellular to periplasm (ADEtex)
   Adenine [extracellular] ⇌ Adenine [periplasm]

15. Adenosylcobalamin diffusion extracellular to periplasm (ADOCBLtex)
   Adenosylcobalamin [extracellular] ⇌ Adenosylcobalamin [periplasm]

16. Adenosylcobalamin transport via ABC system, periplasmatic (ADOCBLabcpp)
   Adenosylcobalamin [periplasm] + ATP [cytoplasm] + H2O [cytoplasm] → Adenosylcobalamin [cytoplasm] + ADP [cytoplasm] + H+ [cytoplasm] + phosphate [cytoplasm]

17. 2-Oxoglutarate diffusion extracellular to periplasm (AKGtex)
   2-Oxoglutarate [extracellular] ⇌ 2-Oxoglutarate [periplasm]

18. 2-oxoglutarate reversible transport via symport, periplasmatic (AKGt2rpp)
   2-Oxoglutarate [periplasm] + H+ [periplasm] ⇌ 2-Oxoglutarate [cytoplasm] + H+ [cytoplasm]

19. L-alanyl-L-aspartate diffusion extracellular to periplasm (ALAASPtex)
   L-alanyl-L-aspartate [extracellular] ⇌ L-alanyl-L-aspartate [periplasm]

20. L-alanyl-L-aspartate transport via ABC system, periplasmatic (ALAASPabcpp)
   L-alanyl-L-aspartate [periplasm] + ATP [cytoplasm] + H2O [cytoplasm] → ADP [cytoplasm] + L-alanyl-L-aspartate [cytoplasm] + H+ [cytoplasm] + phosphate [cytoplasm]

21. L-alanyl-L-glutamine diffusion extracellular to periplasm (ALAGLNtex)
   L-alanyl-L-glutamine [extracellular] ⇌ L-alanyl-L-glutamine [periplasm]

22. L-alanyl-L-glutamine transport via ABC system, periplasmatic (ALAGLNabcpp)
   L-alanyl-L-glutamine [periplasm] + ATP [cytoplasm] + H2O [cytoplasm] → ADP [cytoplasm] + L-alanyl-L-glutamine [cytoplasm] + H+ [cytoplasm] + phosphate [cytoplasm]

23. L-alanyl-L-glutamate diffusion extracellular to periplasm (ALAGLUtex)
   L-alanyl-L-glutamate [extracellular] ⇌ L-alanyl-L-glutamate [periplasm]

24. L-alanyl-L-glutamate transport via ABC system, periplasmatic (ALAGLUabcpp)
   L-alanyl-L-glutamate [periplasm] + ATP [cytoplasm] + H2O [cytoplasm] → ADP [cytoplasm] + L-alanyl-L-glutamate [cytoplasm] + H+ [cytoplasm] + phosphate [cytoplasm]

25. L-alanylglycine diffusion extracellular to periplasm (ALAGLYtex)
   L-alanylglycine [extracellular] ⇌ L-alanylglycine [periplasm]

26. L-alanylglycine transport via ABC system, periplasmatic (ALAGLYabcpp)
   L-alanylglycine [periplasm] + ATP [cytoplasm] + H2O [cytoplasm] → ADP [cytoplasm] + L-alanylglycine [cytoplasm] + H+ [cytoplasm] + phosphate [cytoplasm]

27. L-alanyl-L-histidine diffusion extracellular to periplasm (ALAHIStex)
   L-alanyl-L-histidine [extracellular] ⇌ L-alanyl-L-histidine [periplasm]

28. L-alanyl-L-histidine transport via ABC system, periplasmatic (ALAHISabcpp)
   L-alanyl-L-histidine [periplasm] + ATP [cytoplasm] + H2O [cytoplasm] → ADP [cytoplasm] + L-alanyl-L-histidine [cytoplasm] + H+ [cytoplasm] + phosphate [cytoplasm]

29. L-alanyl-L-leucine diffusion extracellular to periplasm (ALALEUtex)
   L-alanyl-L-leucine [extracellular] ⇌ L-alanyl-L-leucine [periplasm]

30. L-alanyl-L-leucine transport via ABC system, periplasmatic (ALALEUabcpp)
   L-alanyl-L-leucine [periplasm] + ATP [cytoplasm] + H2O [cytoplasm] → ADP [cytoplasm] + L-alanyl-L-leucine [cytoplasm] + H+ [cytoplasm] + phosphate [cytoplasm]

31. L-alanyl-L-threonine diffusion extracellular to periplasm (ALATHRtex)
   L-alanyl-L-threonine [extracellular] ⇌ L-alanyl-L-threonine [periplasm]

32. L-alanyl-L-threonine transport via ABC system, periplasmatic (ALATHRabcpp)
   L-alanyl-L-threonine [periplasm] + ATP [cytoplasm] + H2O [cytoplasm] → ADP [cytoplasm] + L-alanyl-L-threonine [cytoplasm] + H+ [cytoplasm] + phosphate [cytoplasm]

33. L-alanine diffusion extracellular to periplasm (ALA_Ltex)
   L-alanine [extracellular] ⇌ L-alanine [periplasm]

34. L-Alanine Reversible Transport via Proton Symport, periplasmatic (ALAt2rpp)
   L-alanine [periplasm] + H+ [periplasm] ⇌ L-alanine [cytoplasm] + H+ [cytoplasm]

35. 7-Amino Nitrozepam diffusion extracellular to periplasm (ANZPtex)
   7-Amino Nitrozepam [extracellular] ⇌ 7-Amino Nitrozepam [periplasm]

36. 7-Amino Nitrozepam transport, reversible, hypothetical reaction, periplasmatic (tANZPpp)
   7-Amino Nitrozepam [periplasm] ⇌ 7-Amino Nitrozepam [cytoplasm]

37. Arbutin diffusion extracellular to periplasm (ARBTtex)
   Arbutin [extracellular] ⇌ Arbutin [periplasm]

38. arbutin transport via PEP:Pyr PTS, periplasmatic (ARBTptspp)
   Arbutin [periplasm] + Phosphoenolpyruvate [cytoplasm] → Arbutin 6-phosphate [cytoplasm] + Pyruvate [cytoplasm]

39. L-arginine diffusion extracellular to periplasm (ARG_Ltex)
   L-arginine [extracellular] ⇌ L-arginine [periplasm]

40. Y+Lat2 Utilized Transport, periplasmatic (r1667pp)
   L-arginine [periplasm] + Ornithine [cytoplasm] ⇌ L-arginine [cytoplasm] + Ornithine [periplasm]

41. Ornithine diffusion extracellular to periplasm (ORNtex)
   Ornithine [extracellular] ⇌ Ornithine [periplasm]

42. L-aspartate diffusion extracellular to periplasm (ASP_Ltex)
   L-aspartate [extracellular] ⇌ L-aspartate [periplasm]

43. L-aspartate transport via ABC system, periplasmatic (ASPabcpp), EC 3.6.3.21
   L-aspartate [periplasm] + ATP [cytoplasm] + H2O [cytoplasm] → ADP [cytoplasm] + L-aspartate [cytoplasm] + H+ [cytoplasm] + phosphate [cytoplasm]

44. (R)-3-hydroxybutyrate diffusion extracellular to periplasm (BHBtex)
   (R)-3-hydroxybutyrate [extracellular] ⇌ (R)-3-hydroxybutyrate [periplasm]

45. Transport of (R)-3-hydroxybutanoate [extraorganism-cytosol](passive), periplasmatic (BHBtppp)
   (R)-3-hydroxybutyrate [periplasm] ⇌ (R)-3-hydroxybutyrate [cytoplasm]

46. Biotin diffusion extracellular to periplasm (BTNtex)
   Biotin [extracellular] ⇌ Biotin [periplasm]

47. Biotin uptake via permease (reversible), periplasmatic (BTNT5rpp)
   Biotin [periplasm] ⇌ Biotin [cytoplasm]

48. butyrate diffusion extracellular to periplasm (BUTtex)
   Butyrate [extracellular] ⇌ Butyrate [periplasm]

49. Butyrate transport via proton symport, periplasmatic (BUTt2pp)
   Butyrate [periplasm] + H+ [periplasm] → Butyrate [cytoplasm] + H+ [cytoplasm]

50. Benzamide transport via proton symport, periplasm (BZAMt2rpp)
   Benzamide [periplasm] + H+ [periplasm] ⇌ Benzamide [cytoplasm] + H+ [cytoplasm]

51. beta-glucuronidase reaction product export Benzoate, periplasmatic (BZtepp)
   benzoate [cytoplasm] → benzoate [periplasm]

52. benzoate diffusion extracellular to periplasm (BZtex)
   benzoate [extracellular] ⇌ benzoate [periplasm]

53. calcium(2+) diffusion extracellular to periplasm (CA2tex), EC 3.6.3.8
   calcium(2+) [extracellular] ⇌ calcium(2+) [periplasm]

54. Calcium transport via proton antiport, irreversible, periplasmatic (CAt4ipp)
   calcium(2+) [periplasm] + H+ [cytoplasm] → calcium(2+) [cytoplasm] + H+ [periplasm]

55. Cob(I)alamin diffusion extracellular to periplasm (CBL1tex)
   Cob(I)alamin [extracellular] ⇌ Cob(I)alamin [periplasm]

56. Cob(1)alamin transport via ABC system, periplasmatic (CBL1abcpp), EC 3.6.3.33
   ATP [cytoplasm] + Cob(I)alamin [periplasm] + H2O [cytoplasm] → ADP [cytoplasm] + Cob(I)alamin [cytoplasm] + H+ [cytoplasm] + phosphate [cytoplasm]

57. Cob(II)alamin diffusion extracellular to periplasm (CBL2tex)
   Cob(II)alamin [extracellular] ⇌ Cob(II)alamin [periplasm]

58. Cob(II)alamin transport via ABC system, periplasmatic (CBL2abcpp)
   ATP [cytoplasm] + Cob(II)alamin [periplasm] + H2O [cytoplasm] → ADP [cytoplasm] + Cob(II)alamin [cytoplasm] + H+ [cytoplasm] + phosphate [cytoplasm]

59. cadmium transport out via ABC system, periplasmatic (CD2abc1pp)
   ATP [cytoplasm] + Cadmium [cytoplasm] + H2O [cytoplasm] → ADP [cytoplasm] + Cadmium [periplasm] + H+ [cytoplasm] + phosphate [cytoplasm]

60. cadmium transport out via antiport, reversible, periplasmatic (CD2t6rpp)
   Cadmium [cytoplasm] + H+ [periplasm] + potassium [periplasm] ⇌ Cadmium [periplasm] + H+ [cytoplasm] + potassium [cytoplasm]

61. Cadmium diffusion extracellular to periplasm (CD2tex)
   Cadmium [extracellular] ⇌ Cadmium [periplasm]

62. potassium transport via uniport reversible (facilitated diffusion), periplasmatic (Kt1rpp)
   potassium [periplasm] ⇌ potassium [cytoplasm]

63. potassium proton antiporter irreversible, periplasmatic (Kt3pp)
   H+ [periplasm] + potassium [cytoplasm] → H+ [cytoplasm] + potassium [periplasm]

64. potassium diffusion extracellular to periplasm (Ktex)
   potassium [extracellular] ⇌ potassium [periplasm]

65. ZN2t4, periplasmatic (ZN2t4pp)
   H+ [periplasm] + potassium [periplasm] + Zinc [cytoplasm] ⇌ H+ [cytoplasm] + potassium [cytoplasm] + Zinc [periplasm]

66. Zinc diffusion extracellular to periplasm (ZN2tex)
   Zinc [extracellular] ⇌ Zinc [periplasm]

67. zinc transport via ABC system, periplasmatic (ZNabcpp), EC 3.6.3.5
   ATP [cytoplasm] + H2O [cytoplasm] + Zinc [periplasm] → ADP [cytoplasm] + H+ [cytoplasm] + phosphate [cytoplasm] + Zinc [cytoplasm]

68. L-cysteinylglycine diffusion extracellular to periplasm (CGLYtex)
   L-cysteinylglycine [extracellular] ⇌ L-cysteinylglycine [periplasm]

69. L-cysteinylglycine transport via ABC system, periplasmatic (CGLYabcpp)
   ATP [cytoplasm] + L-cysteinylglycine [periplasm] + H2O [cytoplasm] → ADP [cytoplasm] + L-cysteinylglycine [cytoplasm] + H+ [cytoplasm] + phosphate [cytoplasm]

70. Chloramphenicol diffusion extracellular to periplasm (CHLPHNCLtex)
   Chloramphenicol [extracellular] ⇌ Chloramphenicol [periplasm]

71. Chloramphenicol transport, reversible, hypothetical reaction, periplasmatic (tCAPpp)
   Chloramphenicol [periplasm] ⇌ Chloramphenicol [cytoplasm]

72. Choline diffusion extracellular to periplasm (CHOLtex)
   Choline [extracellular] ⇌ Choline [periplasm]

73. choline transport via proton symport, reversible, periplasmatic (CHLt2rpp)
   Choline [periplasm] + H+ [periplasm] ⇌ Choline [cytoplasm] + H+ [cytoplasm]

74. Citrate diffusion extracellular to periplasm (CITtex)
   Citrate [extracellular] ⇌ Citrate [periplasm]

75. citrate transport in via proton symport, periplasmatic (CITt2pp)
   Citrate [periplasm] + H+ [periplasm] → Citrate [cytoplasm] + H+ [cytoplasm]

76. Chloride diffusion extracellular to periplasm (CLtex)
   Chloride [extracellular] ⇌ Chloride [periplasm]

77. Major Facilitator(MFS) TCDB:2.A.1.14.6, periplasmatic (r2137pp)
   Chloride [periplasm] ⇌ Chloride [cytoplasm]

78. carbon dioxide diffusion extracellular to periplasm (CO2tex)
   CO2 [extracellular] ⇌ CO2 [periplasm]

79. CO2 Transporter via Diffusion, periplasmatic (CO2tpp)
   CO2 [periplasm] ⇌ CO2 [cytoplasm]

80. Co2+ diffusion extracellular to periplasm (COBALT2tex)
   Co2+ [extracellular] ⇌ Co2+ [periplasm]

81. cobalt transport in/out via permease (no H+), periplasmatic (COBALTt5pp)
   Co2+ [cytoplasm] ⇌ Co2+ [periplasm]

82. cytosine diffusion extracellular to periplasm (CSNtex)
   cytosine [extracellular] ⇌ cytosine [periplasm]

83. cytosine transport inout via proton symporter, periplasmatic (CSNt6pp)
   cytosine [periplasm] + H+ [periplasm] ⇌ cytosine [cytoplasm] + H+ [cytoplasm]

84. Cu2+ diffusion extracellular to periplasm (CU2tex)
   Cu2+ [extracellular] ⇌ Cu2+ [periplasm]

85. Copper transport via ABC system, periplasmatic (Cuabcpp)
   ATP [cytoplasm] + Cu2+ [periplasm] + H2O [cytoplasm] → ADP [cytoplasm] + Cu2+ [cytoplasm] + H+ [cytoplasm] + phosphate [cytoplasm]

86. Copper export via ATPase, periplasmatic (Cut1pp)
   ATP [cytoplasm] + Cu2+ [cytoplasm] + H2O [cytoplasm] → ADP [cytoplasm] + Cu2+ [periplasm] + H+ [cytoplasm] + phosphate [cytoplasm]

87. Clonazepam diffusion extracellular to periplasm (CZPtex)
   Clonazepam [extracellular] ⇌ Clonazepam [periplasm]

88. Clonazepam transport, reversible, hypothetical reaction, periplasmatic (tCZPpp)
   Clonazepam [periplasm] ⇌ Clonazepam [cytoplasm]

89. 1,4-Dihydroxy-2-naphthoyl-CoA diffusion extracellular to periplasm (DHNACOAtex)
   1,4-Dihydroxy-2-naphthoyl-CoA [extracellular] ⇌ 1,4-Dihydroxy-2-naphthoyl-CoA [periplasm]

90. Transport of 1,4-Dihydroxy-2-naphthoyl-CoA, hypothetical reaction, periplasmatic (tDHNACOApp)
   1,4-Dihydroxy-2-naphthoyl-CoA [periplasm] ⇌ 1,4-Dihydroxy-2-naphthoyl-CoA [cytoplasm]

91. 2-deoxy-D-ribose diffusion extracellular to periplasm (DRIBtex)
   2-deoxy-D-ribose [extracellular] ⇌ 2-deoxy-D-ribose [periplasm]

92. Deoxyribose transport via ABC system, periplasmatic (DRIBabcpp)
   ATP [cytoplasm] + 2-deoxy-D-ribose [periplasm] + H2O [cytoplasm] → ADP [cytoplasm] + 2-deoxy-D-ribose [cytoplasm] + H+ [cytoplasm] + phosphate [cytoplasm]

93. etha[c] diffusion extracellular to periplasm (ETHAtex)
   Ethanolamine [extracellular] ⇌ Ethanolamine [periplasm]

94. Ethanolamine transport in via proton symport, periplasmatic (ETHAt2pp)
   Ethanolamine [periplasm] + H+ [periplasm] → Ethanolamine [cytoplasm] + H+ [cytoplasm]

95. 5-Fluorocytosine diffusion extracellular to periplasm (FCSNtex)
   5-Fluorocytosine [extracellular] ⇌ 5-Fluorocytosine [periplasm]

96. 5-fluorocytosine transport via Faciliated Diffusion, periplasmatic (FCSNtpp)
   5-Fluorocytosine [periplasm] ⇌ 5-Fluorocytosine [cytoplasm]

97. Fe2+ diffusion extracellular to periplasm (FE2tex)
   Fe2+ [extracellular] ⇌ Fe2+ [periplasm]

98. iron (II) transport via ABC system, periplasmatic (FE2abcpp)
   ATP [cytoplasm] + Fe2+ [periplasm] + H2O [cytoplasm] → ADP [cytoplasm] + Fe2+ [cytoplasm] + H+ [cytoplasm] + phosphate [cytoplasm]

99. Fe3+ diffusion extracellular to periplasm (FE3tex)
   Fe3+ [extracellular] ⇌ Fe3+ [periplasm]

100. iron (III) transport via ABC system, periplasmatic (FE3abcpp), EC 3.6.3.30
   ATP [cytoplasm] + Fe3+ [periplasm] + H2O [cytoplasm] → ADP [cytoplasm] + Fe3+ [cytoplasm] + H+ [cytoplasm] + phosphate [cytoplasm]

101. D-Fructose diffusion extracellular to periplasm (FRUtex)
   D-Fructose [extracellular] ⇌ D-Fructose [periplasm]

102. D-fructose transport via PEP:Pyr PTS, periplasmatic (FRUptspp)
   D-Fructose [periplasm] + Phosphoenolpyruvate [cytoplasm] → D-Fructose 1-phosphate [cytoplasm] + Pyruvate [cytoplasm]

103. Fumarate diffusion extracellular to periplasm (FUMtex)
   Fumarate [extracellular] ⇌ Fumarate [periplasm]

104. fumarate reversible transport via symport, periplasmatic (FUMt2rpp)
   Fumarate [periplasm] + H+ [periplasm] ⇌ Fumarate [cytoplasm] + H+ [cytoplasm]

105. galactitol diffusion extracellular to periplasm (GALTtex)
   galactitol [extracellular] ⇌ galactitol [periplasm]

106. Galactitol transport via PEP:Pyr PTS, periplasmatic (GALTptspp)
   galactitol [periplasm] + Phosphoenolpyruvate [cytoplasm] → Galactitol 1-phosphate [cytoplasm] + Pyruvate [cytoplasm]

107. D-Glucosamine diffusion extracellular to periplasm (GAMtex)
   D-Glucosamine [extracellular] ⇌ D-Glucosamine [periplasm]

108. D-glucosamine transport via PEP:Pyr PTS, periplasmatic (GAMptspp)
   D-Glucosamine [periplasm] + Phosphoenolpyruvate [cytoplasm] → D-Glucosamine 6-phosphate [cytoplasm] + Pyruvate [cytoplasm]

109. glycolaldehyde diffusion extracellular to periplasm (GCALDtex)
   glycolaldehyde [extracellular] ⇌ glycolaldehyde [periplasm]

110. Glycoaldehydye reversible transport, periplasmatic (GCALDtpp)
   glycolaldehyde [periplasm] ⇌ glycolaldehyde [cytoplasm]

111. D-gluconate diffusion extracellular to periplasm (GLCNtex)
   D-gluconate [extracellular] ⇌ D-gluconate [periplasm]

112. D-glucose diffusion extracellular to periplasm (GLC_Dtex)
   D-glucose [extracellular] ⇌ D-glucose [periplasm]

113. D-glucose transport via ABC system, periplasmatic (GLCabcpp), EC 3.6.3.17
   ATP [cytoplasm] + D-glucose [periplasm] + H2O [cytoplasm] → ADP [cytoplasm] + D-glucose [cytoplasm] + H+ [cytoplasm] + phosphate [cytoplasm]

114. D-glucose transport via PEP:Pyr PTS, periplasmatic (GLCptspp)
   D-glucose [periplasm] + Phosphoenolpyruvate [cytoplasm] → D-Glucose 6-phosphate [cytoplasm] + Pyruvate [cytoplasm]

115. L-glutamate diffusion extracellular to periplasm (GLU_Ltex)
   L-glutamate [extracellular] ⇌ L-glutamate [periplasm]

116. L-glutamate transport via ABC system, periplasmatic (GLUabcpp), EC 3.6.3.21
   ATP [cytoplasm] + L-glutamate [periplasm] + H2O [cytoplasm] → ADP [cytoplasm] + L-glutamate [cytoplasm] + H+ [cytoplasm] + phosphate [cytoplasm]

117. L-glutamate transport via proton symport, reversible, periplasmatic (GLUt2rpp)
   L-glutamate [periplasm] + H+ [periplasm] ⇌ L-glutamate [cytoplasm] + H+ [cytoplasm]

118. Major Facilitator (Mfs) Tcdb:2.A.18.6.3, periplasmatic (r1144pp)
   L-glutamate [periplasm] + Sodium [periplasm] → L-glutamate [cytoplasm] + Sodium [cytoplasm]

119. Glycyl-L-asparagine diffusion extracellular to periplasm (GLYASNtex)
   Glycyl-L-asparagine [extracellular] ⇌ Glycyl-L-asparagine [periplasm]

120. Glycyl-L-asparagine transport via ABC system, periplasmatic (GLYASNabcpp)
   ATP [cytoplasm] + Glycyl-L-asparagine [periplasm] + H2O [cytoplasm] → ADP [cytoplasm] + Glycyl-L-asparagine [cytoplasm] + H+ [cytoplasm] + phosphate [cytoplasm]

121. Glycyl-L-aspartate diffusion extracellular to periplasm (GLYASPtex)
   Glycyl-L-aspartate [extracellular] ⇌ Glycyl-L-aspartate [periplasm]

122. Glycyl-L-aspartate transport via ABC system, periplasmatic (GLYASPabcpp)
   ATP [cytoplasm] + Glycyl-L-aspartate [periplasm] + H2O [cytoplasm] → ADP [cytoplasm] + Glycyl-L-aspartate [cytoplasm] + H+ [cytoplasm] + phosphate [cytoplasm]

123. Gly-Cys diffusion extracellular to periplasm (GLYCYStex)
   Gly-Cys [extracellular] ⇌ Gly-Cys [periplasm]

124. Gly-Cys ABC transporter, periplasmatic (GLYCYSabcpp)
   ATP [cytoplasm] + Gly-Cys [periplasm] + H2O [cytoplasm] → ADP [cytoplasm] + Gly-Cys [cytoplasm] + H+ [cytoplasm] + phosphate [cytoplasm]

125. Glycerol diffusion extracellular to periplasm (GLYCtex)
   Glycerol [extracellular] ⇌ Glycerol [periplasm]

126. Glycerol Transport via Channel, periplasmatic (GLYCtpp)
   Glycerol [cytoplasm] ⇌ Glycerol [periplasm]

127. Glycyl-L-glutamine diffusion extracellular to periplasm (GLYGLNtex)
   Glycyl-L-glutamine [extracellular] ⇌ Glycyl-L-glutamine [periplasm]

128. Glycyl-L-glutamine transport via ABC system, periplasmatic (GLYGLNabcpp)
   ATP [cytoplasm] + Glycyl-L-glutamine [periplasm] + H2O [cytoplasm] → ADP [cytoplasm] + Glycyl-L-glutamine [cytoplasm] + H+ [cytoplasm] + phosphate [cytoplasm]

129. Glycyl-L-glutamate diffusion extracellular to periplasm (GLYGLUtex)
   Glycyl-L-glutamate [extracellular] ⇌ Glycyl-L-glutamate [periplasm]

130. Glycyl-L-glutamate transport via ABC system, periplasmatic (GLYGLUabcpp)
   ATP [cytoplasm] + Glycyl-L-glutamate [periplasm] + H2O [cytoplasm] → ADP [cytoplasm] + Glycyl-L-glutamate [cytoplasm] + H+ [cytoplasm] + phosphate [cytoplasm]

131. Glycylleucine diffusion extracellular to periplasm (GLYLEUtex)
   Glycylleucine [extracellular] ⇌ Glycylleucine [periplasm]

132. Transport of Glycylleucine by the Apical Pept1 Amino Acid Transporters, periplasmatic (GLYLEUPEPT1tcpp)
   Glycylleucine [periplasm] + H+ [periplasm] → Glycylleucine [cytoplasm] + H+ [cytoplasm]

133. Glycyl-L-methionine diffusion extracellular to periplasm (GLYMETtex)
   Glycyl-L-methionine [extracellular] ⇌ Glycyl-L-methionine [periplasm]

134. Glycyl-L-methionine transport via ABC system, periplasmatic (GLYMETabcpp)
   ATP [cytoplasm] + Glycyl-L-methionine [periplasm] + H2O [cytoplasm] → ADP [cytoplasm] + Glycyl-L-methionine [cytoplasm] + H+ [cytoplasm] + phosphate [cytoplasm]

135. Glycylphenylalanine diffusion extracellular to periplasm (GLYPHEtex)
   Glycylphenylalanine [extracellular] ⇌ Glycylphenylalanine [periplasm]

136. Glycyl-L-phenylalanine transport via ABC system, periplasmatic (GLYPHEabcpp)
   ATP [cytoplasm] + Glycylphenylalanine [periplasm] + H2O [cytoplasm] → ADP [cytoplasm] + Glycylphenylalanine [cytoplasm] + H+ [cytoplasm] + phosphate [cytoplasm]

137. Glycylproline diffusion extracellular to periplasm (GLYPROtex)
   Glycylproline [extracellular] ⇌ Glycylproline [periplasm]

138. Glycyl-L-proline transport via ABC system, periplasmatic (GLYPROabcpp)
   ATP [cytoplasm] + Glycylproline [periplasm] + H2O [cytoplasm] → ADP [cytoplasm] + Glycylproline [cytoplasm] + H+ [cytoplasm] + phosphate [cytoplasm]

139. Glycyl-L-tyrosine diffusion extracellular to periplasm (GLYTYRtex)
   Glycyl-L-tyrosine [extracellular] ⇌ Glycyl-L-tyrosine [periplasm]

140. Glycyl-L-tyrosine transport via ABC system, periplasmatic (GLYTYRabcpp)
   ATP [cytoplasm] + Glycyl-L-tyrosine [periplasm] + H2O [cytoplasm] → ADP [cytoplasm] + Glycyl-L-tyrosine [cytoplasm] + H+ [cytoplasm] + phosphate [cytoplasm]

141. Water diffusion extracellular to periplasm (H2Otex)
   H2O [extracellular] ⇌ H2O [periplasm]

142. H2O Transport via Diffusion, periplasmatic (H2Otpp)
   H2O [periplasm] ⇌ H2O [cytoplasm]